One subsystem of NT5020 (franciscozorrilla/melanie_screen_GEMs), a genome-scale metabolic model of an organism or community that the file does not name: 5 reactions and 4 genes.
The model file names no subsystems; reactions are grouped by the subsystem or pathway that their identifiers have in BiGG, VMH, KEGG or MetaCyc, so a group may be only a fragment of its pathway.

1. Histidase r, EC 4.3.1.3
   L-Histidine → Ammonium + Urocanate  (cytosol)
   Genes: NC_014371_1_321

2. Urocanase, EC 4.2.1.49
   H2O + Urocanate → 4-Imidazolone-5-propanoate  (cytosol)
   Genes: NC_014371_1_322

3. Imidazolonepropionase, EC 3.5.2.7
   H2O + 4-Imidazolone-5-propanoate → H+ + N-Formimidoyl-L-glutamate  (cytosol)
   Genes: NC_014371_1_320

4. N-Formyl-L-glutamate amidohydrolase, EC 3.5.1.68
   H2O + N-Formyl-L-glutamate → Formate + L-Glutamate + 2 H+  (cytosol)

5. Phosphoribosylpyrophosphate synthetase, EC 2.7.6.1
   ATP + Alpha-D-Ribose 5-phosphate ⇌ AMP + H+ + 5-Phospho-alpha-D-ribose 1-diphosphate  (cytosol)
   Genes: NC_014371_1_283

Subsystem: Histidine metabolism